Glycine, serine, alanine, and threonine metabolism in Clostridium acetobutylicum EA 2018
Subsystem of AGORA2 Clostridium acetobutylicum EA 2018, a genome-scale metabolic model of Clostridium acetobutylicum EA 2018, version 2.01. It holds 11 reactions and 14 genes.

- L-aspartate + ATP → 4-Phospho-L-aspartate + ADP in the cytosol. aspartate kinase, irreversible, encoded by 863638.3.1856.peg or 863638.3.291.peg.
- L-Aspartate 4-semialdehyde + NADP+ + phosphate ⇌ 4-Phospho-L-aspartate + H+ + NADPH in the cytosol. aspartate-semialdehyde dehydrogenase (EC 1.2.1.11), encoded by 863638.3.23_2.peg or 863638.3.597_2.peg.
- L-homoserine + NAD+ ⇌ L-Aspartate 4-semialdehyde + H+ + NADH in the cytosol. homoserine dehydrogenase (NADH) (EC 1.1.1.3), encoded by 863638.3.1031.peg.
- L-homoserine + NADP+ ⇌ L-Aspartate 4-semialdehyde + H+ + NADPH in the cytosol. homoserine dehydrogenase (NADPH) (EC 1.1.1.3), encoded by 863638.3.1031.peg.
- ATP + L-homoserine → ADP + H+ + O-phosphonato-L-homoserine(2-) in the cytosol. homoserine kinase (EC 2.7.1.39), encoded by 863638.3.1271_6.peg.
- H2O + O-phosphonato-L-homoserine(2-) → phosphate + L-threonine in the cytosol. Threonine Synthase (EC 4.2.3.1), encoded by 863638.3.1032.peg.
- L-threonine ⇌ Acetaldehyde + Glycine in the cytosol. Threonine Aldolase (EC 4.1.2.5), encoded by 863638.3.3455.peg.
- L-serine + 5,6,7,8-Tetrahydrofolate ⇌ Glycine + H2O + 5,10-Methylenetetrahydrofolate in the cytosol. Glycine Hydroxymethyltransferase, Reversible (EC 2.1.2.1), encoded by 863638.3.2309.peg.
- H2O + O-Phospho-L-serine → phosphate + L-serine in the cytosol. Phosphoserine Phosphatase (L-Serine) (EC 3.1.3.3), encoded by 863638.3.2272_4.peg or 863638.3.275_4.peg.
- Pyruvate + L-serine ⇌ L-alanine + 3-hydroxypyruvate in the cytosol. serine-pyruvate aminotransferase (EC 2.6.1.51), encoded by CEA_RS00095 and unknown gene.
- H2O + O2 + Sarcosine → formaldehyde + Glycine + Hydrogen peroxide in the cytosol. sarcosine oxidase (EC 1.5.3.1), encoded by unknown gene and (CEA_RS06875 or CEA_RS04770).